Streptomycin biosynthesis in Listeria monocytogenes serotype 1/2a str. 99-6370
Subsystem of 1196179.3 (emmamglass/PATHGENN), a genome-scale metabolic model of Listeria monocytogenes serotype 1/2a str. 99-6370. It holds 7 reactions and 20 genes.
The model file names no subsystems; reactions are grouped by the subsystem or pathway that their identifiers have in BiGG, VMH, KEGG or MetaCyc, so a group may be only a fragment of its pathway.
Identifiers like eat:EAT1b_2794 are KEGG genes, often of other species, which seem to stand in for this genome's matching genes.

1. Myo-Inositol-1(Or 4)-Monophosphatase (rxn28001_c), EC 3.1.3.25
   Inositol 3-phosphate + H2O -> Phosphate + L-Inositol  (cytosol)
   Genes: eat:EAT1b_2794 or lmn:LM5578_1149

2. myo-Inositol:NAD+ 2-oxidoreductase (rxn00879_c), EC 1.1.1.18
   NAD + L-Inositol <-> 2-Inosose + NADH + H+  (cytosol)
   Genes: rbz:B9057_15570

3. Hexokinase (rxn34232_c), EC 2.7.1.1, 2.7.1.2
   D-Glucose + ATP <-> D-glucose-6-phosphate + ADP + H+  (cytosol)
   Genes: gym:GYMC10_4090 or lch:Lcho_3330 or masw:AM586_23275 or lmo:lmo1339 or fmo:C4N19_01680 or rdp:RD2015_3675 or lmot:LMOSLCC2540_0038 or bce:BC0441 or myl:C3E77_01360 or cbe:Cbei_4565 or miu:ABE85_02535 or bgl:bglu_1g08040 or aqt:FN924_15425

4. Dttp:Alpha-D-Glucose-1-Phosphate Thymidylyltransferase (rxn33715_c), EC 2.7.7.24
   Glucose-1-phosphate + TTP <-> PPi + dTDPglucose  (cytosol)
   Genes: lmo:lmo1081

5. Dtdp-Glucose 4,6-Dehydratase (rxn33182_c), EC 4.2.1.46
   dTDPglucose -> H2O + dTDP-4-oxo-6-deoxy-D-glucose  (cytosol)
   Genes: lmn:LM5578_1166

6. dTDP-4-dehydro-6-deoxy-D-glucose 3,5-epimerase (rxn02000_c), EC 5.1.3.13
   dTDP-4-oxo-6-deoxy-D-glucose <-> dTDP-4-oxo-L-rhamnose  (cytosol)
   Genes: lmo:lmo1082

7. Dtdp-4-Dehydrorhamnose Reductase (rxn32259_c), EC 1.1.1.133
   dTDP-4-oxo-L-rhamnose + NADPH + H+ <-> dTDP-rhamnose + NADP  (cytosol)
   Genes: lmn:LM5578_1167